BR_RA_Cellulose (itsamit/BovineGut): Pentose and glucuronate interconversions
Organism: an organism or community that the file does not name
20 reactions and 20 genes.
The model file names no subsystems; reactions are grouped by the subsystem or pathway that their identifiers have in BiGG, VMH, KEGG or MetaCyc, so a group may be only a fragment of its pathway.

- D-Ribulose + ATP <-> D-Ribulose5-phosphate + ADP + H+ in the c0br. ATP:D-ribulose 5-phosphotransferase (EC 2.7.1.16, 2.7.1.47), encoded by fig|6666666.1104739.peg.639.
- Xylose <-> D-Lyxulose in the c0br. D xylose aldose ketose isomerase (EC 5.3.1.5), encoded by fig|6666666.1104739.peg.1931.
- UTP + Glucose-1-phosphate <-> PPi + UDP-glucose in the c0br. UTP:alpha-D-glucose-1-phosphate uridylyltransferase (EC 2.7.7.9), encoded by fig|6666666.1104739.peg.411.
- UDP-glucose + H2O + 2 NAD <-> UDPglucuronate + 2 NADH + 3 H+ in the c0br. UDP glucose NAD plus 6 oxidoreductase (EC 1.1.1.22), encoded by fig|6666666.1104739.peg.1449.
- L-Xylulose 1-phosphate <-> Glycerone-phosphate + Glycolaldehyde in the c0br. L xylulose 1 phosphate glycolaldehyde lyase glycerone phosphate forming (EC 4.1.2.19), encoded by fig|6666666.1104739.peg.157.
- D-Ribulose + ATP <-> ADP + H+ + D-Ribulose5-phosphate in the c0ra. ATP:D-ribulose 5-phosphotransferase (EC 2.7.1.16, 2.7.1.47), encoded by fig|6666666.1104744.peg.3066.
- Xylose <-> D-Lyxulose in the c0ra. D xylose aldose ketose isomerase (EC 5.3.1.5), encoded by fig|6666666.1104744.peg.2309.
- D-Lyxulose + ATP <-> D-Xylulose5-phosphate + ADP + H+ in the c0ra. ATP:D-xylulose 5-phosphotransferase (EC 2.7.1.17), encoded by fig|6666666.1104744.peg.3096.
- L-ribulose-5-phosphate <-> D-Xylulose5-phosphate in the c0ra. L-ribulose-5-phosphate 4-epimerase (EC 5.1.3.4), encoded by fig|6666666.1104744.peg.3063 or fig|6666666.1104744.peg.23.
- D-Galacturonate <-> D-Tagaturonate in the c0ra. D Galacturonate aldose ketose isomerase (EC 5.3.1.12), encoded by fig|6666666.1104744.peg.2348 or fig|6666666.1104744.peg.207.
- D-Altronate + NAD <-> NADH + H+ + D-Tagaturonate in the c0ra. D-Altronate:NAD+ 3-oxidoreductase (EC 1.1.1.58), encoded by fig|6666666.1104744.peg.2350.
- D-Mannonate + NAD <-> D-Fructuronate + NADH + H+ in the c0ra. D-Mannonate:NAD+ 5-oxidoreductase (EC 1.1.1.57), encoded by fig|6666666.1104744.peg.204.
- Glucuronate <-> D-Fructuronate in the c0ra. D glucuronate aldose ketose isomerase (EC 5.3.1.12), encoded by fig|6666666.1104744.peg.207 or fig|6666666.1104744.peg.2348.
- L-Lyxitol + NADP <-> NADPH + H+ + L-Arabinose in the c0ra. L-Arabitol:NADP+ 1-oxidoreductase (EC 1.1.1.21), encoded by fig|6666666.1104744.peg.1414.
- L-Arabinose <-> L-Ribulose in the c0ra. L Arabinose aldose ketose isomerase (EC 5.3.1.4), encoded by fig|6666666.1104744.peg.3106.
- ATP + L-Ribulose <-> ADP + H+ + L-ribulose-5-phosphate in the c0ra. ATP:L-ribulose 5-phosphotransferase (EC 2.7.1.16), encoded by fig|6666666.1104744.peg.3066.
- D-Mannonate -> H2O + 2-keto-3-deoxygluconate in the c0ra. D-mannonate hydro-lyase (EC 4.2.1.8), encoded by fig|6666666.1104744.peg.208.
- 2-keto-3-deoxygluconate + NAD <-> 2,5-Diketo-3-deoxy-D-gluconate + NADH + H+ in the c0ra. 2-Dehydro-3-deoxy-D-gluconate:NAD+ 5-oxidoreductase (EC 1.1.1.125, 1.1.1.127), encoded by fig|6666666.1104744.peg.2356 or fig|6666666.1104744.peg.2356.
- UTP + Glucose-1-phosphate <-> UDP-glucose + PPi in the c0ra. UTP:alpha-D-glucose-1-phosphate uridylyltransferase (EC 2.7.7.9), no gene assigned.
- UDP-glucose + H2O + 2 NAD <-> UDPglucuronate + 2 NADH + 3 H+ in the c0ra. UDP glucose NAD plus 6 oxidoreductase (EC 1.1.1.22), encoded by fig|6666666.1104744.peg.441 or fig|6666666.1104744.peg.4159.

Genes: fig|6666666.1104739.peg.1449, fig|6666666.1104739.peg.639, fig|6666666.1104739.peg.1931, fig|6666666.1104739.peg.411, fig|6666666.1104739.peg.157, fig|6666666.1104744.peg.441, fig|6666666.1104744.peg.4159, fig|6666666.1104744.peg.3096, fig|6666666.1104744.peg.3063, fig|6666666.1104744.peg.23, fig|6666666.1104744.peg.3066, fig|6666666.1104744.peg.3106, fig|6666666.1104744.peg.2309, fig|6666666.1104744.peg.2356, fig|6666666.1104744.peg.2348, fig|6666666.1104744.peg.207, fig|6666666.1104744.peg.2350, fig|6666666.1104744.peg.204, fig|6666666.1104744.peg.1414, fig|6666666.1104744.peg.208